One subsystem of EMBL GEMs Bacillus pumilus SH B9, a genome-scale metabolic model of Bacillus pumilus SH B9: 18 reactions and 12 genes.
The model file names no subsystems; reactions are grouped by the subsystem or pathway that their identifiers have in BiGG, VMH, KEGG or MetaCyc, so a group may be only a fragment of its pathway.

reaction | equation | compartment | EC | gene rule | PMID
1 2 dihydroxy 3 keto 5 methylthiopentene dioxygenase  2 keto 4 methylthiobutyrate | O2 + 1 2 dihydroxy 3 keto 5 methylthiopentene => Formate + 2-keto-4-methylthiobutyrate | cytosol | - | WP_061407554.1 | -
Homoserine O trans acetylase | Acetyl-CoA + L-Homoserine <=> CoA + O Acetyl L homoserine | cytosol | 2.3.1.31 | WP_058014470.1 | -
O acetylhomoserine  thiol  lyase | Hydrogen sulfide + O Acetyl L homoserine => Acetate + H+ + L-Homocysteine | cytosol | 2.5.1.49 | WP_058014470.1 | -
Adenosylhomocysteinase | S-Adenosyl-L-homocysteine + H2O <=> Adenosine + L-Homocysteine | cytosol | 3.3.1.1 | - | -
Homocysteine S-methyltransferase | S-Adenosyl-L-methionine + L-Homocysteine => S-Adenosyl-L-homocysteine + H+ + L-Methionine | cytosol | 2.1.1.10 | WP_061406637.1 | -
S-adenosylhomocysteine nucleosidase | S-Adenosyl-L-homocysteine + H2O => Adenine + S-Ribosyl-L-homocysteine | cytosol | 3.2.2.9 | WP_034661478.1 | -
S-ribosylhomocysteine cleavage enzyme | S-Ribosyl-L-homocysteine => 4,5-dihydroxy-2,3-pentanedione + L-Homocysteine | cytosol | 4.4.1.21 | WP_003217624.1 | -
4,5-dihydroxy-2,3-pentanedione cyclization (spontaneous) | 4,5-dihydroxy-2,3-pentanedione => H2O + 4-hydroxy-5-methyl-3(2H)-furanone | cytosol | - | none (spontaneous) | -
Methionine synthase | 5-Methyltetrahydrofolate + L-Homocysteine => H+ + L-Methionine + 5,6,7,8-Tetrahydrofolate | cytosol | 2.1.1.13 | WP_061407330.1 or WP_061407509.1 | -
Methionine adenosyltransferase | ATP + H2O + L-Methionine => S-Adenosyl-L-methionine + Phosphate + Diphosphate | cytosol | 2.5.1.6 | WP_058014998.1 | -
Methionine g lyase | H2O + L-Methionine => 2-Oxobutanoate + Ammonium + Methanethiol | cytosol | 4.4.1.11 | WP_058013912.1 | -
METS | 5-Methyltetrahydrofolate + L-Homocysteine => L-Methionine + 5,6,7,8-Tetrahydrofolate | cytosol | 2.1.1.13 | WP_061407330.1 | -
Homoserine O-succinyltransferase | L-Homoserine + Succinyl-CoA => CoA + O-Succinyl-L-homoserine | cytosol | 2.3.1.46 | WP_061408287.1 | -
O-succinylhomoserine lyase (L-cysteine) | L-Cysteine + O-Succinyl-L-homoserine => L-Cystathionine + H+ + Succinate | cytosol | 2.5.1.48 | WP_058014470.1 | -
Cystathionine b-lyase | L-Cystathionine + H2O => L-Homocysteine + Ammonium + Pyruvate | cytosol | 4.4.1.8 | WP_061409471.1 | -
O succinylhomoserine lyase  H2S | Hydrogen sulfide + O-Succinyl-L-homoserine => L-Homocysteine + Succinate | cytosol | 2.5.1.-, 2.5.1.48 | WP_058014266.1 | -
O-succinylhomoserine lyase (H2S) | Hydrogen sulfide + O-Succinyl-L-homoserine => H+ + L-Homocysteine + Succinate | cytosol | 2.5.1.48 | WP_058014470.1 | -
O succinylhomoserine lyase  elimination   reversible | H2O + O-Succinyl-L-homoserine => 2-Oxobutanoate + H+ + Ammonium + Succinate | cytosol | 4.2.99.9 | WP_058014266.1 | -

Subsystem: Methionine Metabolism